# Oxidative phosphorylation - Amycolatopsis sp. CA-230715
KEGG pathway amyz00190
Organism: Amycolatopsis sp. CA-230715 (Prokaryotes > Bacteria > Actinomycetota > Amycolatopsis)
Derived from the reference map by orthology, which does not show that the pathway is active here.
Only part of this genome's gene assignments is listed here.
Class: Metabolism > Energy metabolism

## Reactions
- Succinate + Quinone => Fumarate + Hydroquinone. Quinone + Succinate <=> Hydroquinone + Fumarate (R02164, EC 1.3.5.1). Catalysed by succinate dehydrogenase flavoprotein subunit: sdhA_1 (HUW46_01032), sdhA_2 (HUW46_02854); succinate dehydrogenase cytochrome b subunit: sdhC (HUW46_02852).
- Ubiquinone + NADH + H+ => Ubiquinol + NAD+. Ubiquinone + NADH + H+ + 4 H+ <=> Ubiquinol + NAD+ + 4 H+ (R11945, EC 7.1.1.2). Catalysed by NADH-quinone oxidoreductase subunit A: nuoA (HUW46_03258); NADH-quinone oxidoreductase subunit B: nuoB (HUW46_03257); NADH-quinone oxidoreductase subunit C: nuoC (HUW46_03256); NADH-quinone oxidoreductase subunit D: nuoD (HUW46_03255); NADH-quinone oxidoreductase subunit F: nuoF (HUW46_03253); NADH-quinone oxidoreductase subunit G: nuoG (HUW46_03252); NADH-quinone oxidoreductase subunit H: nuoH (HUW46_03251); NADH-quinone oxidoreductase subunit I: nuoI (HUW46_03250); NADH-quinone oxidoreductase subunit L: nuoL (HUW46_03247); NADH-quinone oxidoreductase subunit M: nuoM (HUW46_03246); NADH-quinone oxidoreductase subunit N: nuoN (HUW46_03245).

## Other genes on the map
- cydA_1 (HUW46_01407): cytochrome bd ubiquinol oxidase subunit I [K00425; EC 7.1.1.7]
- HUW46_02635: cytochrome bd ubiquinol oxidase subunit I [K00425; EC 7.1.1.7]
- cydA_2 (HUW46_03684): cytochrome bd ubiquinol oxidase subunit I [K00425; EC 7.1.1.7]
- cydB_1 (HUW46_01408): cytochrome bd ubiquinol oxidase subunit II [K00426; EC 7.1.1.7]
- cydB_3 (HUW46_03683): cytochrome bd ubiquinol oxidase subunit II [K00426; EC 7.1.1.7]
- ppk (HUW46_06635): polyphosphate kinase [K00937; EC 2.7.4.1]
- ppa (HUW46_04858): inorganic pyrophosphatase [K01507; EC 3.6.1.1]
- atpB (HUW46_05966): F-type H+-transporting ATPase subunit a [K02108]
- atpF (HUW46_05968): F-type H+-transporting ATPase subunit b [K02109]
- atpH_1 (HUW46_05967): F-type H+-transporting ATPase subunit c [K02110]
- atpA (HUW46_05970): F-type H+/Na+-transporting ATPase subunit alpha [K02111; EC 7.1.2.2, 7.2.2.1]
- atpD (HUW46_05972): F-type H+/Na+-transporting ATPase subunit beta [K02112; EC 7.1.2.2, 7.2.2.1]
- atpH_2 (HUW46_05969): F-type H+-transporting ATPase subunit delta [K02113]
- atpC (HUW46_05973): F-type H+-transporting ATPase subunit epsilon [K02114]
- atpG (HUW46_05971): F-type H+-transporting ATPase subunit gamma [K02115]
- ctaB (HUW46_07851): heme o synthase [K02257; EC 2.5.1.141]
- ctaA (HUW46_07865): heme a synthase [K02259; EC 1.17.99.9]
- ctaD_1 (HUW46_05106): cytochrome c oxidase subunit I [K02274; EC 7.1.1.9]
- ctaD_2 (HUW46_06018): cytochrome c oxidase subunit I [K02274; EC 7.1.1.9]
- ctaD_3 (HUW46_09526): cytochrome c oxidase subunit I [K02274; EC 7.1.1.9]
- ctaC (HUW46_01568): cytochrome c oxidase subunit II [K02275; EC 7.1.1.9]
- ctaE (HUW46_01563): cytochrome c oxidase subunit III [K02276; EC 7.1.1.9]
- qcrC (HUW46_01562): quinol---cytochrome-c reductase cytochrome c subunit [K03889; EC 7.1.1.8]
- qcrA (HUW46_01561): quinol---cytochrome c reductase iron-sulfur subunit [K03890; EC 7.1.1.8]
- qcrB (HUW46_01560): quinol---cytochrome-c reductase cytochrome b subunit [K03891; EC 7.1.1.8]
- HUW46_01411: hypothetical protein [K22468; EC 2.7.4.34]
- ctaF (HUW46_01567): cytochrome c oxidase subunit IV [K27109; EC 7.1.1.9]

## Modules complete in this genome
- NADH:quinone oxidoreductase, prokaryotes (M00144)
- Succinate dehydrogenase, prokaryotes (M00149)
- Cytochrome bc1 complex respiratory unit (M00151)
- Cytochrome c oxidase, prokaryotes (M00155)
- F-type ATPase, prokaryotes and chloroplasts (M00157)
